Galactose metabolism in Escherichia coli P0304777 3
Subsystem of AGORA2 Escherichia coli P0304777 3, a genome-scale metabolic model of Escherichia coli P0304777 3, version 2.01. It holds 11 reactions and 13 genes.

reaction | equation | compartment | EC | gene rule | PMID
GALCTND: galactonate dehydratase | D-Galactonate -> 2-Dehydro-3-deoxy-D-galactonate + H2O | cytosol | 4.2.1.6 | ECP03047773_RS03675 | -
DDGALK: 2-dehydro-3-deoxygalactonokinase | 2-Dehydro-3-deoxy-D-galactonate + ATP -> 2-Dehydro-3-deoxy-D-galactonate 6-phosphate + ADP + H+ | cytosol | 2.7.1.58 | ECP03047773_RS03665 | -
DDPGALA: 2-dehydro-3-deoxy-6-phosphogalactonate aldolase | 2-Dehydro-3-deoxy-D-galactonate 6-phosphate <-> Glyceraldehyde 3-phosphate + Pyruvate | cytosol | 4.1.2.21 | ECP03047773_RS03670 | -
TGBPA: Tagatose-bisphosphate aldolase | D-Tagatose 1,6-biphosphate <-> Dihydroxyacetone phosphate + Glyceraldehyde 3-phosphate | cytosol | 4.1.2.40 | ECP03047773_RS06400 | -
GLTPD: Galactitol-1-phosphate dehydrogenase | Galactitol 1-phosphate + NAD+ <-> H+ + NADH + D-Tagatose 6-phosphate | cytosol | 1.1.1.251 | ECP03047773_RS11985 | -
LACZ: b-galactosidase | H2O + Lactose -> D-Galactose + D-glucose | cytosol | 3.2.1.23 | ECP03047773_RS20645 | -
GALK: Galactokinase | ATP + D-Galactose -> ADP + D-galactopyranose 1-phosphate + H+ | cytosol | 2.7.1.6 | ECP03047773_RS19020 | -
GALT: Galactose-1-Phosphate Uridylyltransferase | D-galactopyranose 1-phosphate + H+ + UTP <-> Diphosphate + UDP-D-galactose(2-) | cytosol | 2.7.7.10, 2.7.7.64 | ECP03047773_RS19015 | -
UDPG4E: UDPglucose 4-Epimerase | UDPglucose <-> UDP-D-galactose(2-) | cytosol | 5.1.3.2 | ECP03047773_RS19010 or ECP03047773_RS12225 or ECP03047773_RS12235 | -
UGLT: UDPglucose-Hexose-1-Phosphate Uridylyltransferase | D-galactopyranose 1-phosphate + UDPglucose <-> D-Glucose 1-phosphate + UDP-D-galactose(2-) | cytosol | 2.7.7.12 | - | -
GALU: UTP-Glucose-1-Phosphate Uridylyltransferase | D-Glucose 1-phosphate + H+ + UTP <-> Diphosphate + UDPglucose | cytosol | 2.7.7.9 | ECP03047773_RS12230 or ECP03047773_RS16155 | -